One subsystem of BiGGr 544404_4, a genome-scale metabolic model of Escherichia coli O157:H7 str. TW14359 (genome 544404.4): 68 reactions and 68 genes.
The model file names no subsystems; reactions are grouped by the subsystem or pathway that their identifiers have in BiGG, VMH, KEGG or MetaCyc, so a group may be only a fragment of its pathway.

1. sulfate transport via ABC system (periplasm), EC 3.6.3.25
   ATP(4-) [cytosol] + H2O [cytosol] + sulfate [periplasm] => ADP(3-) [cytosol] + hydron [cytosol] + phosphate [cytosol] + sulfate [cytosol]
   Genes: (HGFPPMCE_03379 and HGFPPMCE_03380 and HGFPPMCE_03378 and HGFPPMCE_03381) or (HGFPPMCE_00805 and HGFPPMCE_00806 and HGFPPMCE_00804) or (HGFPPMCE_03378 and HGFPPMCE_03379 and HGFPPMCE_03380 and HGFPPMCE_04975)

2. nitrite transport in via proton symport, reversible (periplasm)
   hydron [periplasm] + nitrite [periplasm] <=> hydron [cytosol] + nitrite [cytosol]
   Genes: HGFPPMCE_01592 or HGFPPMCE_04326

3. chloride transport out via proton antiport (2:1) (periplasm)
   2 chloride [periplasm] + hydron [cytosol] => 2 chloride [cytosol] + hydron [periplasm]
   Genes: HGFPPMCE_00154

4. potassium transport in via proton symport (periplasm)
   hydron [periplasm] + potassium(1+) [periplasm] => hydron [cytosol] + potassium(1+) [cytosol]
   Genes: (HGFPPMCE_04899 and HGFPPMCE_01795 and HGFPPMCE_04261) or HGFPPMCE_01617 or HGFPPMCE_04798

5. selenate glutathione reductase
   4 glutathionate(1-) + 2 hydron + selenite(2-) => selenodiglutathione(2-) + glutathione disulfide(2-) + 3 H2O  (cytosol)

6. selenate glutathione reductase II
   selenodiglutathione(2-) + hydron + NADPH(4-) => glutathioselenol(1-) + glutathionate(1-) + NADP(3-)  (cytosol)

7. selenate glutathione reductase III
   glutathioselenol(1-) + NADPH(4-) => glutathionate(1-) + NADP(3-) + selanide  (cytosol)

8. arsenate reductase, EC 1.20.4.1
   arsenate(3-) + 2 glutathionate(1-) => arsenite(3-) + glutathione disulfide(2-) + H2O  (cytosol)
   Genes: HGFPPMCE_03444

9. magnesium (Mg+2) transport in/out via proton antiport (periplasm)
   2 hydron [cytosol] + magnesium(2+) [periplasm] <=> 2 hydron [periplasm] + magnesium(2+) [cytosol]

10. aerobactin secretion (to periplasm)
   aerobactinate(3-) [cytosol] + hydron [periplasm] => aerobactinate(3-) [periplasm] + hydron [cytosol]

11. enterochelin transport (secretion periplasm)
   enterobactin [periplasm] + hydron [periplasm] => enterobactin [extracellular space] + hydron [cytosol]
   Genes: HGFPPMCE_04018

12. ferroxidase, EC 1.16.3.1
   4 iron(2+) + 4 hydron + dioxygen => 4 iron(3+) + 2 H2O  (periplasm)
   Genes: HGFPPMCE_00122 or HGFPPMCE_04295

13. iron (III) transport via ABC system (periplasm to cytoplasm), EC 3.6.3.30
   ATP(4-) [cytosol] + iron(3+) [periplasm] + H2O [cytosol] => ADP(3-) [cytosol] + iron(3+) [cytosol] + hydron [cytosol] + phosphate [cytosol]

14. cadmium (Cd+2) transport out via proton antiport (periplasm)
   cadmium(2+) [cytosol] + hydron [periplasm] => cadmium(2+) [periplasm] + hydron [cytosol]
   Genes: HGFPPMCE_04972 or HGFPPMCE_00793

15. cadmium (+2) transport in via permease (no H+)
   cadmium(2+) [periplasm] => cadmium(2+) [cytosol]
   Genes: HGFPPMCE_04022

16. Cadmium (Cd+2) ABC transporter (periplasm), EC 3.6.3.3, 3.6.3.46
   ATP(4-) [cytosol] + cadmium(2+) [cytosol] + H2O [cytosol] => ADP(3-) [cytosol] + cadmium(2+) [periplasm] + hydron [cytosol] + phosphate [cytosol]
   Genes: HGFPPMCE_04426

17. iron (II) transport in via proton symport (periplasm)
   iron(2+) [periplasm] + hydron [periplasm] => iron(2+) [cytosol] + hydron [cytosol]
   Genes: HGFPPMCE_03350

18. iron (Fe+2) transport out via proton antiport (periplasm)
   iron(2+) [cytosol] + hydron [periplasm] => iron(2+) [periplasm] + hydron [cytosol]
   Genes: HGFPPMCE_04972

19. iron (II) transport via ABC system (periplasm)
   ATP(4-) [cytosol] + iron(2+) [periplasm] + H2O [cytosol] => ADP(3-) [cytosol] + iron(2+) [cytosol] + hydron [cytosol] + phosphate [cytosol]
   Genes: HGFPPMCE_04360

20. iron (+2) transport in via permease (no H+)
   iron(2+) [periplasm] => iron(2+) [cytosol]
   Genes: HGFPPMCE_04022

21. sodium proton antiporter (H:NA is 1.5) (periplasm)
   3 hydron [periplasm] + 2 sodium(1+) [cytosol] => 3 hydron [cytosol] + 2 sodium(1+) [periplasm]
   Genes: HGFPPMCE_01560

22. calcium / sodium antiporter (1:1)
   calcium(2+) [cytosol] + sodium(1+) [periplasm] <=> calcium(2+) [periplasm] + sodium(1+) [cytosol]
   Genes: HGFPPMCE_04172

23. sodium proton antiporter (H:NA is 2) (periplasm)
   2 hydron [periplasm] + sodium(1+) [cytosol] => 2 hydron [cytosol] + sodium(1+) [periplasm]
   Genes: HGFPPMCE_00015

24. sodium transport out via proton antiport (cytoplasm to periplasm)
   hydron [periplasm] + sodium(1+) [cytosol] => hydron [cytosol] + sodium(1+) [periplasm]
   Genes: HGFPPMCE_00933 or HGFPPMCE_01584

25. zinc (Zn+2) transport out via proton antiport (periplasm)
   hydron [periplasm] + zinc(2+) [cytosol] => hydron [cytosol] + zinc(2+) [periplasm]
   Genes: HGFPPMCE_04972 or HGFPPMCE_00793

26. zinc (Zn+2) transport via ABC system (periplasm), EC 3.6.3.5
   ATP(4-) [cytosol] + H2O [cytosol] + zinc(2+) [periplasm] => ADP(3-) [cytosol] + hydron [cytosol] + phosphate [cytosol] + zinc(2+) [cytosol]
   Genes: HGFPPMCE_02432 and HGFPPMCE_02431 and HGFPPMCE_02430

27. Zinc (Zn+2) ABC transporter, efflux (periplasm), EC 3.6.3.5
   ATP(4-) [cytosol] + H2O [cytosol] + zinc(2+) [cytosol] => ADP(3-) [cytosol] + hydron [cytosol] + phosphate [cytosol] + zinc(2+) [periplasm]
   Genes: HGFPPMCE_04426

28. zinc transport in via permease (no H+)
   zinc(2+) [periplasm] => zinc(2+) [cytosol]
   Genes: HGFPPMCE_04022

29. potassium transport out via proton antiport (periplasm)
   hydron [periplasm] + potassium(1+) [cytosol] => hydron [cytosol] + potassium(1+) [periplasm]
   Genes: HGFPPMCE_04309 or HGFPPMCE_00048 or HGFPPMCE_01584 or HGFPPMCE_00933

30. Potassium ABC transporter (periplasm), EC 3.6.3.10, 3.6.3.12
   ATP(4-) [cytosol] + H2O [cytosol] + potassium(1+) [periplasm] => ADP(3-) [cytosol] + hydron [cytosol] + potassium(1+) [cytosol] + phosphate [cytosol]
   Genes: HGFPPMCE_00734 and HGFPPMCE_00733 and HGFPPMCE_00732

31. mercury (Hg+2) transport out via proton antiport (periplasm)
   hydron [periplasm] + mercury(2+) [cytosol] => hydron [cytosol] + mercury(2+) [periplasm]
   Genes: HGFPPMCE_04972

32. sulfate transport in via proton symport (periplasm to cytoplasm)
   hydron [periplasm] + sulfate [periplasm] => hydron [cytosol] + sulfate [cytosol]
   Genes: HGFPPMCE_03370

33. Cuprous Oxidase (Cu+1), EC 1.16.3
   4 copper(1+) + 4 hydron + dioxygen => 4 copper(2+) + 2 H2O  (periplasm)
   Genes: HGFPPMCE_00122

34. copper transport in via permease (no H+)
   copper(2+) [periplasm] => copper(2+) [cytosol]
   Genes: HGFPPMCE_04022

35. Copper (Cu+2) ABC transporter (periplasm), EC 3.6.3, 3.6.3.4
   ATP(4-) [cytosol] + copper(2+) [cytosol] + H2O [cytosol] => ADP(3-) [cytosol] + copper(2+) [periplasm] + hydron [cytosol] + phosphate [cytosol]
   Genes: HGFPPMCE_04426

36. cobalt (Co+2) transport out via proton antiport (periplasm)
   cobalt(2+) [cytosol] + hydron [periplasm] => cobalt(2+) [periplasm] + hydron [cytosol]
   Genes: HGFPPMCE_00793 or HGFPPMCE_04972

37. cobalt transport in via permease (no H+)
   cobalt(2+) [periplasm] => cobalt(2+) [cytosol]
   Genes: HGFPPMCE_04022 or HGFPPMCE_04867

38. Cobalt (Co+2) ABC transporter (periplasm)
   ATP(4-) [cytosol] + cobalt(2+) [cytosol] + H2O [cytosol] => ADP(3-) [cytosol] + cobalt(2+) [periplasm] + hydron [cytosol] + phosphate [cytosol]
   Genes: HGFPPMCE_04426

39. calcium (Ca+2) transport out via proton antiport (periplasm)
   calcium(2+) [cytosol] + hydron [periplasm] => calcium(2+) [periplasm] + hydron [cytosol]
   Genes: HGFPPMCE_01584

40. nickle (Ni+2) transport out via proton antiport (periplasm)
   hydron [periplasm] + nickel(2+) [cytosol] => hydron [cytosol] + nickel(2+) [periplasm]
   Genes: HGFPPMCE_04972 or HGFPPMCE_00793

41. nickel transport via ABC system (uptake, periplasm), EC 3.6.3.24
   ATP(4-) [cytosol] + H2O [cytosol] + nickel(2+) [periplasm] => ADP(3-) [cytosol] + hydron [cytosol] + nickel(2+) [cytosol] + phosphate [cytosol]
   Genes: (HGFPPMCE_04457 and HGFPPMCE_04453 and HGFPPMCE_04456 and HGFPPMCE_04454 and HGFPPMCE_04455) or HGFPPMCE_05336

42. Nickle (Ni+2) ABC transporter (periplasm), EC 3.6.3.24
   ATP(4-) [cytosol] + H2O [cytosol] + nickel(2+) [cytosol] => ADP(3-) [cytosol] + hydron [cytosol] + nickel(2+) [periplasm] + phosphate [cytosol]
   Genes: HGFPPMCE_04426

43. nickel (+2) transport in via permease (no H+)
   nickel(2+) [periplasm] => nickel(2+) [cytosol]
   Genes: HGFPPMCE_04867

44. manganese (Mn+2) transport out via proton antiport (periplasm)
   hydron [periplasm] + manganese(2+) [cytosol] => hydron [cytosol] + manganese(2+) [periplasm]
   Genes: HGFPPMCE_04972 or HGFPPMCE_00793

45. manganese transport in via permease (no H+)
   manganese(2+) [periplasm] => manganese(2+) [cytosol]
   Genes: HGFPPMCE_04022

46. phosphate reversible transport via symport (periplasm)
   hydron [periplasm] + phosphate [periplasm] => hydron [cytosol] + phosphate [cytosol]
   Genes: HGFPPMCE_04476 or HGFPPMCE_03970

47. nitrate transport in via nitrite antiport (periplasm)
   nitrite [cytosol] + nitrate [periplasm] => nitrite [periplasm] + nitrate [cytosol]
   Genes: HGFPPMCE_01592 or HGFPPMCE_01934

48. Enterochelin Esterase, EC 3.1.1
   enterobactin + 3 H2O => 3 N-(2,3-dihydroxybenzoyl)-L-serinate + 3 hydron  (cytosol)
   Genes: HGFPPMCE_00624

49. Copper (Cu +1) ABC transporter (periplasm), EC 3.6.3.54
   ATP(4-) [cytosol] + copper(1+) [cytosol] + H2O [cytosol] => ADP(3-) [cytosol] + copper(1+) [periplasm] + hydron [cytosol] + phosphate [cytosol]
   Genes: HGFPPMCE_00536

50. Mercury (Hg+2) ABC transporter (periplasm)
   ATP(4-) [cytosol] + H2O [cytosol] + mercury(2+) [cytosol] => ADP(3-) [cytosol] + hydron [cytosol] + mercury(2+) [periplasm] + phosphate [cytosol]
   Genes: HGFPPMCE_04426

51. silver transport out via proton antiport
   silver(1+) [cytosol] + hydron [extracellular space] => silver(1+) [extracellular space] + hydron [cytosol]
   Genes: HGFPPMCE_00610 and HGFPPMCE_00612 and HGFPPMCE_00611 and HGFPPMCE_00613

52. ammonia reversible transport (periplasm)
   ammonium [periplasm] <=> ammonium [cytosol]
   Genes: HGFPPMCE_00503

53. phosphate transport via ABC system (uptake, periplasm), EC 3.6.3.27
   ATP(4-) [cytosol] + H2O [cytosol] + phosphate [periplasm] => ADP(3-) [cytosol] + hydron [cytosol] + 2 phosphate [cytosol]
   Genes: HGFPPMCE_04771 and HGFPPMCE_04773 and HGFPPMCE_04774 and HGFPPMCE_04772

54. tungstate transport via ABC system (periplasm), EC 3.6.3.55
   ATP(4-) [cytosol] + H2O [cytosol] + tungstate [periplasm] => ADP(3-) [cytosol] + hydron [cytosol] + phosphate [cytosol] + tungstate [cytosol]
   Genes: HGFPPMCE_00805 and HGFPPMCE_00806 and HGFPPMCE_00804

55. molybdate transport via ABC system (periplasm), EC 3.6.3.29
   ATP(4-) [cytosol] + H2O [cytosol] + molybdate [periplasm] => ADP(3-) [cytosol] + hydron [cytosol] + molybdate [cytosol] + phosphate [cytosol]
   Genes: (HGFPPMCE_00805 and HGFPPMCE_00806 and HGFPPMCE_00804) or (HGFPPMCE_03378 and HGFPPMCE_03379 and HGFPPMCE_03380 and HGFPPMCE_04975) or (HGFPPMCE_03381 and HGFPPMCE_03378 and HGFPPMCE_03379 and HGFPPMCE_03380)

56. Magnesium (Mg+2) ABC transporter (ubtake, periplasm), EC 3.6.3.2
   ATP(4-) [cytosol] + H2O [cytosol] + magnesium(2+) [periplasm] => ADP(3-) [cytosol] + hydron [cytosol] + magnesium(2+) [cytosol] + phosphate [cytosol]
   Genes: HGFPPMCE_05336

57. magnesium (+2) transport in via diffusion
   magnesium(2+) [periplasm] => magnesium(2+) [cytosol]
   Genes: HGFPPMCE_04867

58. selenatenate transport via ABC system (periplasm)
   ATP(4-) [cytosol] + H2O [cytosol] + selenate [periplasm] => ADP(3-) [cytosol] + hydron [cytosol] + phosphate [cytosol] + selenate [cytosol]
   Genes: (HGFPPMCE_03379 and HGFPPMCE_03378 and HGFPPMCE_03381 and HGFPPMCE_03380) or (HGFPPMCE_03379 and HGFPPMCE_03378 and HGFPPMCE_04975 and HGFPPMCE_03380)

59. selenate reductase
   menaquinol-8 + selenate => H2O + menaquinone-8 + selenite(2-)  (cytosol)
   Genes: HGFPPMCE_02151 and HGFPPMCE_02152 and HGFPPMCE_02150 and HGFPPMCE_02149

60. chloride ion transport in via diffusion (periplasm)
   chloride [periplasm] => chloride [cytosol]
   Genes: HGFPPMCE_02154

61. phosphate export via facillated diffusion (periplasm)
   phosphate [cytosol] => phosphate [periplasm]
   Genes: HGFPPMCE_05085

62. aminoalkylphosphonate N-acetyltransferase
   acetyl-CoA(4-) + (aminomethyl)phosphonate(1-) => (acetamidomethyl)phosphonate(1-) + coenzyme A(4-)  (cytosol)
   Genes: HGFPPMCE_05185

63. selenite ABC transporter (periplasm)
   ATP(4-) [cytosol] + H2O [cytosol] + selenite(2-) [periplasm] => ADP(3-) [cytosol] + hydron [cytosol] + phosphate [cytosol] + selenite(2-) [cytosol]
   Genes: (HGFPPMCE_03379 and HGFPPMCE_03378 and HGFPPMCE_03381 and HGFPPMCE_03380) or (HGFPPMCE_03379 and HGFPPMCE_03378 and HGFPPMCE_04975 and HGFPPMCE_03380)

64. o2 transport via diffusion (periplasm)
   dioxygen [periplasm] <=> dioxygen [cytosol]
   Genes: none (spontaneous)

65. Hydrogen sulfide oxidation
   hydrogen sulfide + 2 dioxygen => 2 hydron + sulfate  (cytosol)

66. NO transport (diffusion)
   nitric oxide [periplasm] <=> nitric oxide [cytosol]
   Genes: none (spontaneous)

67. nitrious oxide transport (diffusion)
   dinitrogen oxide [periplasm] <=> dinitrogen oxide [cytosol]
   Genes: none (spontaneous)

68. SO2 transport via diffusion (periplasm)
   sulfur dioxide [periplasm] <=> sulfur dioxide [cytosol]
   Genes: none (spontaneous)

Subsystem: Inorganic Ion Transport and Metabolism